One subsystem of Path2Models BMID000000140791, a genome-scale metabolic model of Orientia tsutsugamushi (strain Boryong): 11 reactions and 10 genes.
The model assigns no subsystems; reactions are grouped by the KEGG pathway of their KEGG reaction, so a group may be only a fragment of its pathway. Arrows are two-way because the pipeline did not curate directions.

1. succinyl-CoA:glycine C-succinyltransferase (decarboxylating), EC 2.3.1.37
   H(+) + glycine + succinyl-CoA(5-) <=> CoA + CO(2) + 5-aminolevulinate  (intracellular)
   Genes: OTBS_0349
   KEGG R00830

2. 5-aminolevulinate hydro-lyase (adding 5-aminolevulinate and cyclizing; porphobilinogen-forming), EC 4.2.1.24
   H(+) + 2 H2O + porphobilinogen(1-) <=> 2 5-aminolevulinate  (intracellular)
   Genes: OTBS_1224
   KEGG R00036

3. Coproporphyrinogen:oxygen oxidoreductase(decarboxylating), EC 1.3.3.3
   2 H(+) + dioxygen + coproporphyrinogen III(4-) <=> 2 CO(2) + 2 H2O + protoporphyrinogen(2-)  (intracellular)
   Genes: OTBS_0188
   KEGG R03220

4. Uroporphyrinogen-III carboxy-lyase, EC 4.1.1.37
   4 H(+) + uroporphyrinogen III(8-) <=> 4 CO(2) + coproporphyrinogen III(4-)  (intracellular)
   Genes: OTBS_1010
   KEGG R03197

5. Uroporphyrinogen I carboxy-lyase, EC 4.1.1.37
   4 H(+) + uroporphyrinogen I <=> 4 CO(2) + coproporphyrinogen I  (intracellular)
   Genes: OTBS_1010
   KEGG R04972

6. coproporphyrinogen-III:S-adenosyl-L-methionine oxidoreductase(decarboxylating), EC 1.3.99.22
   2 CO(2) + 2 5'-deoxyadenosine + protoporphyrinogen(2-) + 2 L-methionine zwitterion <=> 2 S-adenosyl-L-methionine + coproporphyrinogen III(4-)  (intracellular)
   Genes: OTBS_0188
   KEGG R06895

7. protoheme IX farnesyltransferase, EC 2.5.1.-
   H2O + heme b + Farnesyl diphosphate <=> diphosphate(3-) + ferroheme o  (intracellular)
   Genes: OTBS_1799
   KEGG R07411

8. R07412
   ferroheme o <=> heme a  (intracellular)
   Genes: OTBS_1883
   KEGG R07412

9. L-glutamate:tRNA(Glu) ligase (AMP-forming), EC 6.1.1.17, 6.1.1.24
   ATP + L-glutamate + tRNA(Glu) <=> diphosphate(3-) + AMP + L-glutamyl-tRNA(Glu)  (intracellular)
   Genes: OTBS_0573 or OTBS_1957
   KEGG R05578

10. protoheme ferro-lyase (protoporphyrin-forming), EC 4.99.1.1
   2 H(+) + heme b <=> Fe(2+) + Protoporphyrin  (intracellular)
   Genes: OTBS_1009
   KEGG R00310

11. porphobilinogen:(4-[2-carboxyethyl]-3-[carboxymethyl]pyrrol-2-yl)methyltransferase (hydrolysing), EC 2.5.1.61, 4.2.1.24, 4.3.1.8
   H2O + 4 porphobilinogen(1-) <=> 4 NH4(+) + preuroporphyrinogen(8-)  (intracellular)
   Genes: OTBS_0843
   KEGG R00084

Genes: OTBS_0349, OTBS_0188, OTBS_1799, OTBS_1009, OTBS_1010, OTBS_0843, OTBS_1224, OTBS_0573, OTBS_1957, OTBS_1883

Subsystem: Porphyrin and chlorophyll metabolism